Miscellaneous in Homo sapiens
Subsystem of blankName (QuantitativeBiology/ai-hackathon-humangem), a genome-scale metabolic model of Homo sapiens. It holds 80 reactions and 95 genes.

reaction | equation | compartment | EC | gene rule | PMID
carbonate hydro-lyase (carbon-dioxide-forming) | CO2 + H2O ⇌ H+ + HCO3- | extracellular | 4.2.1.1 | CA12 or CA2 or CA9 or CA14 or CA6 or CA4 | 10938543, 11493685, 12713833, 12747791, 14640555, 17259996, 17504134, 17826101, 7011879, 7672338
carbonate hydro-lyase (carbon-dioxide-forming) | CO2 + H2O ⇌ H+ + HCO3- | cytosol | 4.2.1.1 | CA2 or CA1 or CA3 or CA7 or CA13 | -
methanol:hydrogen-peroxide oxidoreductase | H2O2 + methanol → formaldehyde + 2 H2O | cytosol | 1.11.1.6, 1.11.1.7 | PRDX6 or EPX or CAT or PXDN or LPO | 12054464
methanol:NAD+ oxidoreductase | methanol + NAD+ → formaldehyde + H+ + NADH | cytosol | 1.1.1.244 | ADHFE1 or ADH6 or PTGR3 or ADH1A or ADH7 or ADH1B or ADH5 or ADH4 or ADH1C | -
MAR05127 | NH4+ ⇌ H+ + NH3 | cytosol | - | - | -
MAR05128 | NH4+ ⇌ H+ + NH3 | extracellular | - | - | -
Triphosphate phosphohydrolase | H2O + triphosphate → H+ + Pi + PPi | cytosol | 3.6.1.25 | - | 11278456
diphosphate phosphohydrolase | H2O + PPi → H+ + 2 Pi | nucleus | - | LHPP or PPA2 or PRUNE1 or PPA1 | -
Triphosphate phosphohydrolase | H2O + triphosphate → H+ + Pi + PPi | mitochondria | - | - | -
MAR08752 | H2O2 + methanol → formaldehyde + 2 H2O | lysosome | 1.11.1.7, 1.11.1.8, 1.11.2.2 | MPO or TPO or PRDX6 or EPX or LPO | -
Ferredoxin:NADP+ oxidoreductase | H+ + NADP+ + 2 reduced ferredoxin ⇌ NADPH + 2 oxidized ferredoxin | mitochondria | 1.18.1.2 | FDXR | -
Thioredoxin (Ubiquinone 10) Reductase (NADPH) | H+ + NADPH + ubiquinone → NADP+ + ubiquinol | cytosol | 1.8.1.9 | TXNRD1 | 12435734, 8577704, 8999974
Thioredoxin (Ubiquinone 10) Reductase (NADH) | H+ + NADH + ubiquinone → NAD+ + ubiquinol | cytosol | 1.8.1.9 | TXNRD1 | 12435734, 8577704, 8999974
Steroyl Coenzyme A, Hydrogen-Donor:Oxygen Oxidoreductase Polyunsaturated Fatty Acid Biosynthesis | 2 ferrocytochrome B5 + 2 H+ + O2 + palmitoyl-CoA → 2 ferricytochrome B5 + 2 H2O + palmitoleoyl-CoA | cytosol | 1.14.19.1 | SCD or SCD5 | 15907797, 17530838, 18286258
Steroyl Coenzyme A, Hydrogen-Donor:Oxygen Oxidoreductase Polyunsaturated Fatty Acid Biosynthesis | 2 ferrocytochrome B5 + 2 H+ + O2 + stearoyl-CoA → 2 ferricytochrome B5 + 2 H2O + oleoyl-CoA | cytosol | 1.14.19.1 | SCD or SCD5 | 15907797, 17530838, 18286258
2-Amino-4-Hydroxy-6- (Erythro-1, 2, 3-Trihydroxypropyl) Dihydropteridine Triphosphate Phosphohydrolase (Alkaline Optimum) | 3 H2O + 6-[(1S,2R)-1,2-dihydroxy-3-triphosphooxypropyl]-7,8-dihydropterin ⇌ dihydroneopterin + 2 H+ + 3 Pi | extracellular | 3.1.3.1 | ALPL | 1730777
3, 4-Dihydroxymandelaldehyde:NAD+ Oxidoreductase Tyrosine Metabolism | H2O + NAD+ + 3,4-dihydroxymandelaldehyde ⇌ 2 H+ + NADH + 3,4-dihydroxymandelate | mitochondria | 1.2.1.5 | ALDH3B1 or ALDH3A1 or ALDH3B2 or ALDH1A3 | 10424772, 11958479, 3466164
3, 4-Dihydroxymandelaldehyde:NADP+ Oxidoreductase Tyrosine Metabolism | H2O + NADP+ + 3,4-dihydroxymandelaldehyde → 2 H+ + NADPH + 3,4-dihydroxymandelate | mitochondria | 1.2.1.5 | ALDH3B1 or ALDH3A1 or ALDH3B2 or ALDH1A3 | 11790142, 12604221
3-Methoxy-4-Hydroxyphenylacetaldehyde:NAD+ Oxidoreductase Tyrosine Metabolism | H2O + NAD+ + 3-methoxy-4-hydroxyphenylacetaldehyde ⇌ 2 H+ + NADH + homovanillate | mitochondria | 1.2.1.5 | ALDH3B1 or ALDH3A1 or ALDH3B2 or ALDH1A3 | 17379813, 18621017
3-Methoxy-4-Hydroxyphenylacetaldehyde:NADP+ Oxidoreductase Tyrosine Metabolism | H2O + NADP+ + 3-methoxy-4-hydroxyphenylacetaldehyde → 2 H+ + NADPH + homovanillate | mitochondria | 1.2.1.5 | ALDH3B1 or ALDH3A1 or ALDH3B2 or ALDH1A3 | 1898068
3-Methoxy-4-Hydroxyphenylglycolaldehyde:NAD+ Oxidoreductase Tyrosine Metabolism | H2O + NAD+ + 3-methoxy-4-hydroxyphenylglycolaldehyde ⇌ 2 H+ + NADH + vanillylmandelate | mitochondria | 1.2.1.5 | ALDH3B1 or ALDH3A1 or ALDH3B2 or ALDH1A3 | 17379813, 18621017
3-Methoxy-4-Hydroxyphenylglycolaldehyde:NADP+ Oxidoreductase Tyrosine Metabolism | H2O + NADP+ + 3-methoxy-4-hydroxyphenylglycolaldehyde → 2 H+ + NADPH + vanillylmandelate | mitochondria | 1.2.1.5 | ALDH3B1 or ALDH3A1 or ALDH3B2 or ALDH1A3 | 17379813, 18621017
Uroporphyrinogen I Carboxy-Lyase | 4 H+ + uroporphyrinogen I ⇌ 4 CO2 + coproporphyrinogen I | extracellular | 4.1.1.37 | UROD | 17360334
Sterol O-Acyltransferase | cholesterol + (2E)-hexadecenoyl-CoA → cholesterol-ester-palmn + CoA | endoplasmic reticulum | 2.3.1.26 | SOAT1 or SOAT2 | 2760547, 7822296, 9242919
Glycerol-3-Phosphate 1-O-Acyltransferase | sn-glycerol-3-phosphate + (2E)-hexadecenoyl-CoA → 1-acylglycerol-3P-palmn + CoA | cytosol | 2.3.1.15 | GPAT3 or GPAT4 | 12573444, 17170135, 17389595
D-Galactosyl-N-Acetyl-D-Galactosaminyl- (N-Acetylneuraminyl)-D- Galactosyl-D-Glucosylceramide Galactohydrolase | H2O + GM1 → galactose + GM2 | extracellular | 3.2.1.23 | GLB1 | 12133002, 4475632, 5810070
2-Deoxyuridine 5-Diphosphate:Oxidized-Thioredoxin 2-Oxidoreductase | dADP + H2O + oxidized thioredoxin → ADP + thioredoxin | mitochondria | 1.17.4.1 | (RRM2B and TXN2 and RRM1 and RRM2) or (RRM2B and TXN and RRM1 and RRM2) | 5553404, 5671058
2-Deoxyuridine 5-Diphosphate:Oxidized-Thioredoxin 2-Oxidoreductase | dGDP + H2O + oxidized thioredoxin → GDP + thioredoxin | mitochondria | 1.17.4.1 | (RRM2B and TXN2 and RRM1 and RRM2) or (RRM2B and TXN and RRM1 and RRM2) | 5553404, 5671058
Long-Chain-Acyl Coenzyme A Dehydrogenase | gamma-linolenoyl-CoA + 4 H+ + 2 malonyl-CoA + 2 NADPH + 2 O2 → 4 CO2 + 2 CoA + dihomo-gamma-linolenoyl-CoA + 2 H2O + 2 NADP+ | endoplasmic reticulum | 2.3.1.86 | - | -
Dihydrolipoyl Dehydrogenase | H+ + H2O2 + thiocyanate ⇌ H2O + hypothiocyanite | extracellular | 1.8.1.4 | LPO | 11013238, 9665099
Dihydrolipoyl Dehydrogenase | H+ + H2O2 + thiocyanate ⇌ H2O + hypothiocyanite | lysosome | 1.8.1.4 | MPO or PRDX6 | 11013238, 9665099
MAR02639 | H2O + beta-casomorphin ⇌ isoleucine + beta-casomorphin (1-6) | extracellular | - | ACE2 | 10969042, 11815627
MAR02641 | H2O + neocasomorphin ⇌ isoleucine + neocasomorphin (1-5) | extracellular | 3.1.6.2 | ACE2 | 10969042, 11815627
MAR02643 | H2O + apelin-13 ⇌ phenylalanine + apelin-(1-12) | extracellular | - | ACE2 | 10969042, 11384769, 11815627
Chymase | 2 H2O + kinetensin ⇌ leucine + phenylalanine + kinetensin 1-7 | extracellular | 3.4.21.39 | CMA1 | 1800960
Carboxypeptidase A | H2O + kinetensin ⇌ leucine + kinetensin 1-8 | extracellular | 3.4.17.1 | CPA1 or CPA2 or CPA5 or CPA6 | 1800960
Carboxypeptidase A | H2O + neuromedin N ⇌ leucine + neuromedin N(1-4) | extracellular | 3.4.17.1 | CPA1 or CPA2 or CPA5 or CPA6 | 1309362
Peroxidase | 3 H2O2 + 2 Cyanosulfurous Acid Anion → 6 H+ + 2 H2O + 2 sulfite + 2 Cyanate | cytosol | 1.11.1.7 | TPO or PRDX6 | 11013238
Peroxidase | 3 H2O2 + 2 Cyanosulfurous Acid Anion → 6 H+ + 2 H2O + 2 sulfite + 2 Cyanate | extracellular | 1.11.1.7 | LPO | 11013238
Peroxidase | 3 H2O2 + 2 Cyanosulfurous Acid Anion → 6 H+ + 2 H2O + 2 sulfite + 2 Cyanate | lysosome | 1.11.1.7 | MPO or PRDX6 | 11013238
Peroxidase | 3 H2O2 + 2 Cyanosulfurous Acid Anion → 6 H+ + 2 H2O + 2 sulfite + 2 Cyanate | nucleus | 1.11.1.7 | MPO | 11013238
Neurolysin | H2O + neurotensin ⇌ neurotensin 1-10 + neurotensin 11-13 | mitochondria | 3.4.24.16 | NLN | 11284698, 8869556, 9257187
Thimet Oligopeptidase | 2 H2O + Dynorphin B ⇌ dynorphin A-(1-5) + Dynorphin B (10-13) + Dynorphin B (6-9) | cytosol | 3.4.24.15 | - | 11284698, 8373360
2',3'-Cyclic-Nucleotide 3'-Phosphodiesterase | H2O + 2,3-cyclic-UMP ⇌ H+ + 3-UMP | extracellular | 3.1.4.37 | CNP | 12225906
Steroid 21-Monooxygenase | H+ + NADH + O2 + allopregnanolone → H2O + NAD+ + 21-hydroxyallopregnanolone | endoplasmic reticulum | 1.14.99.10 | CYP21A2 | 12376740
MAR03039 | H+ + NADH + O2 + 8-Dehydrocholesterol → H2O + NAD+ + 27Alpha-Hydroxy-8-Dehydrocholesterol | cytosol | - | - | 11254748, 12581873
MAR03040 | H+ + NADH + O2 + 8-Dehydrocholesterol → H2O + NAD+ + 27Alpha-Hydroxy-8-Dehydrocholesterol | mitochondria | - | CYP27A1 | 11254748, 12581873
Tripeptidyl-Peptidase I | H2O + neuromedin B ⇌ neuromedin B(1-3) + neuromedin B(4-10) | lysosome | 3.4.14.9 | TPP1 | 12038963
Glucuronosyltransferase | UDP-glucuronate + 3-carboxy-alpha-chromanol → UDP + alpha-CEHC-glucuronide | endoplasmic reticulum | 2.4.1.17 | UGT2B10 or UGT2B28 or UGT2B4 or UGT1A6 or UGT2B7 or UGT2B15 or UGT2B17 or UGT2B11 or UGT1A5 or UGT1A9 or UGT1A1 or UGT1A10 or UGT1A3 or UGT1A7 or UGT1A4 | 10191290
Glucuronosyltransferase | UDP-glucuronate + gamma-carboxyethyl-hydroxychroman → UDP + gamma-CEHC-glucuronide | endoplasmic reticulum | 2.4.1.17 | UGT2B10 or UGT2B28 or UGT2B4 or UGT1A6 or UGT2B7 or UGT2B15 or UGT2B17 or UGT2B11 or UGT1A5 or UGT1A9 or UGT1A1 or UGT1A10 or UGT1A3 or UGT1A7 or UGT1A4 | 10191290
MAR03126 | H2O + 5-Ht-Moduline ⇌ L-Leucyl-L-Serine + L-Alanyl-L-Leucine | cytosol | 2.5.1.18 | - | 10440096
Peptidyl-Dipeptidase A | H2O + N-acetyl-seryl-aspartyl-lysyl-proline ⇌ N-acetyl-seryl-aspartate + lysyl-proline | extracellular | 3.4.15.1 | ACE2 or ACE | 11244003
Quinine 3-Monooxygenase | H+ + NADPH + O2 + Diazepam → formaldehyde + H2O + NADP+ + Nordazepam | cytosol | 1.14.13.67 | - | 9586962
Quinine 3-Monooxygenase | H+ + NADPH + O2 + Diazepam → H2O + NADP+ + formaldehyde + Nordazepam | endoplasmic reticulum | 1.14.13.67 | CYP3A4 | 9586962
Peroxidase | chloride + H+ + H2O2 ⇌ H2O + hypochlorite | extracellular | 1.11.1.7 | LPO | 10753880
Peroxidase | H+ + nitrite + hypochlorite ⇌ H2O + nitryl-chloride | extracellular | 1.11.1.7 | LPO | 9450756
Peroxidase | H+ + H2O2 + chloride ⇌ H2O + hypochlorite | lysosome | 1.11.1.7 | MPO or PRDX6 | 10753880
Peroxidase | H+ + hypochlorite + nitrite ⇌ H2O + nitryl-chloride | lysosome | 1.11.1.7 | MPO or PRDX6 | 9450756
Peroxidase | H+ + H2O2 + chloride ⇌ H2O + hypochlorite | nucleus | 1.11.1.7 | MPO | 10753880
Peroxidase | H+ + hypochlorite + nitrite ⇌ H2O + nitryl-chloride | nucleus | 1.11.1.7 | MPO | 9450756
Beta-Glucuronidase | H2O + gamma-CEHC-glucuronide ⇌ H+ + glucuronate + gamma-carboxyethyl-hydroxychroman | extracellular | 3.2.1.31 | KL | 10191290
Beta-Glucuronidase | H2O + alpha-CEHC-glucuronide ⇌ H+ + glucuronate + 3-carboxy-alpha-chromanol | extracellular | 3.2.1.31 | KL | 10191290, 10690708, 11087858, 11818531
Beta-Glucuronidase | H2O + gamma-CEHC-glucuronide ⇌ glucuronate + H+ + gamma-carboxyethyl-hydroxychroman | lysosome | 3.2.1.31 | GUSB | 10191290
Beta-Glucuronidase | H2O + alpha-CEHC-glucuronide ⇌ glucuronate + H+ + 3-carboxy-alpha-chromanol | lysosome | 3.2.1.31 | GUSB | 10191290, 10690708, 11087858, 11818531
Glucuronosyltransferase | UDP-glucuronate + 2-Hydroxyamino-3,8-Dimethylimidazo[4,5-F]Quinoxaline → H+ + UDP + 2-Hydroxyamino-Meiqx-N2-(Beta-1-Glucosiduronyl)-2-Hydroxyamino-3,8-Dimethylimidazo[4,5-F]Quinoxaline | cytosol | 2.4.1.17 | UGT1A1 | 10537291
Glucuronosyltransferase | UDP-glucuronate + 2-Hydroxyamino-3,8-Dimethylimidazo[4,5-F]Quinoxaline → H+ + UDP + 2-Hydroxyamino-Meiqx-N2-(Beta-1-Glucosiduronyl)-2-Hydroxyamino-3,8-Dimethylimidazo[4,5-F]Quinoxaline | endoplasmic reticulum | 2.4.1.17 | UGT2B10 or UGT2B28 or UGT2B4 or UGT1A6 or UGT2B7 or UGT2B15 or UGT2B17 or UGT2B11 or UGT1A5 or UGT1A9 or UGT1A1 or UGT1A10 or UGT1A3 or UGT1A7 or UGT1A4 | 10537291
MAR03261 | 3 DHA + 5 H+ + 5 O2- → 3 10-peroxy-docosahexaenoate + 4 H2O | cytosol | - | - | 10694406
MAR03914 | 3-(methylthio)propionic acid ⇌ Methanethiol + Acrylate | cytosol | 1.14.13.30 | - | 479166
P-Cresol Sulfate Formation from P-Cresol | PAPS + P-Cresol → PAP + P-Cresol Sulfate | cytosol | - | SULT1A1 | 19667173, 22306194
Indoxyl Formation from Indole | H2O + NADP+ + Indole → 2 H+ + NADPH + Indoxyl | cytosol | - | CYP2E1 | 11808865, 12064372, 21343587
Indoxyl Sulfate Formation from Indoxyl | PAPS + Indoxyl → PAP + Indoxyl Sulfate | cytosol | - | SULT1A1 | 11808865, 12064372, 21343587
Band Membrane Protein-Methyltransferase | SAM + Band Membrane Protein (Universal, Erythrocyte --> 2.1,3,4.1) ⇌ H+ + SAH + Band Membrane Protein (Methylated, Universal, Erythrocyte -> 2.1,3,4.1) | cytosol | - | - | 21749716
Oxaloacetate Decarboxylase | H+ + OAA → CO2 + pyruvate | cytosol | - | FAHD1 | 25575590
Transport of De-Fuc Form of Pa6, Lysosomal | de-Fuc form of PA6 (wo peptide linkage) [cytosol] ⇌ de-Fuc form of PA6 (wo peptide linkage) [lysosome] | several | - | - | -
MAR10070 | oxidized dithiothreitol + 3-hydroxy-2-methyl-3-phytyl-2,3-dihydronaphthoquinone → dithiothreitol + 2,3-epoxy-2,3-dihydro-2-methyl-3-phytyl-1,4-naphthoquinone | cytosol | - | - | -
MAR20110 | H+ + OAA → CO2 + pyruvate | mitochondria | - | FAHD1 | 25575590
MAR20111 | acetyl-CoA + glyoxalate + H2O → CoA + H+ + malate | mitochondria | 2.3.3.9 | CLYBL | 24334609
MAR20014 | FADH2 + O2 → FAD + H2O2 | peroxisome | - | ACOX1 or ACOX2 or ACOX3 or DAO or DDO or NOS2 or PAOX or PIPOX or XDH | 30378035
MAR20167 | ubiquinone [mitochondria] + FMNH2 [cytosol] ⇌ FMN [cytosol] + ubiquinol [mitochondria] | several | - | DHODH | 34428349
MAR20168 | [protein]-N6-(lipoyl)lysine [cytosol] → lipoamide [mitochondria] | several | - | LIPT1 | 29987032

Genes: CA12, CA2, CA9, CA14, CA6, CA4, CA1, CA3, CA7, CA13, PRDX6, EPX, CAT, PXDN, LPO, ADHFE1, ADH6, PTGR3, ADH1A, ADH7, ADH1B, ADH5, ADH4, ADH1C, LHPP, PPA2, PRUNE1, PPA1, MPO, TPO, FDXR, TXNRD1, SCD, SCD5, ALPL, ALDH3B1, ALDH3A1, ALDH3B2, ALDH1A3, UROD, SOAT1, SOAT2, GPAT3, GPAT4, GLB1, RRM2B, TXN2, RRM1, RRM2, TXN, ACE2, NLN, CNP, CYP21A2, CYP27A1, CMA1, CPA1, CPA2, CPA5, CPA6, TPP1, UGT2B10, UGT2B28, UGT2B4, UGT1A6, UGT2B7, UGT2B15, UGT2B17, UGT2B11, UGT1A5, UGT1A9, UGT1A1, UGT1A10, UGT1A3, UGT1A7, UGT1A4, ACE, CYP3A4, KL, GUSB, SULT1A1, CYP2E1, FAHD1, CLYBL, ACOX1, ACOX2, ACOX3, DAO, DDO, NOS2, PAOX, PIPOX, XDH, DHODH, LIPT1